380_genome (pavan-kumar-s/community_modelling): gluconeogenesis I
Organism: an organism or community that the file does not name
21 reactions and 16 genes.

reaction | equation | compartment | EC | gene rule | PMID
rxn00159_c0: (S)-malate:NAD+ oxidoreductase (decarboxylating) | NAD + L-Malate → CO2 + Pyruvate + NADH | cytosol | 1.1.1.38 | NODE_4_31823_30708 or NODE_6_186250_187374 | -
rxn00147_c0: ATP:pyruvate,water phosphotransferase | H2O + Pyruvate + ATP → Phosphate + 3 H+ + AMP + Phosphoenolpyruvate | cytosol | 2.7.9.2 | - | -
rxn00459_c0: 2-phospho-D-glycerate hydro-lyase (phosphoenolpyruvate-forming) | 2-Phospho-D-glycerate ⇌ H2O + Phosphoenolpyruvate | cytosol | 4.2.1.11 | NODE_1_18609_17359 or NODE_3_80142_78928 | -
rxn00161_c0: (S)-Malate:NADP+ oxidoreductase(oxaloacetate-decarboxylating) | NADP + L-Malate → CO2 + Pyruvate + NADPH | cytosol | 1.1.1.40 | NODE_4_31814_30714 or NODE_6_186268_187368 | -
rxn00162_c0: oxaloacetate carboxy-lyase (pyruvate-forming) | H+ + Oxaloacetate → CO2 + Pyruvate | cytosol | 4.1.1.112, 4.1.1.3, 7.2.4.2 | (NODE_4_362222_360840 and NODE_4_363373_362258) or NODE_4_31814_30714 or NODE_6_186268_187368 | -
rxn00549_c0: D-Fructose-1,6-bisphosphate 1-phosphohydrolase | H2O + D-fructose-1,6-bisphosphate → Phosphate + D-fructose-6-phosphate | cytosol | 3.1.3.11 | NODE_3_414511_416412 | -
rxn00558_c0: D-glucose-6-phosphate aldose-ketose-isomerase | D-glucose-6-phosphate ⇌ D-fructose-6-phosphate | cytosol | 5.3.1.9 | NODE_2_126438_125131 | -
rxn02380_c0: beta-D-Glucose 6-phosphate ketol-isomerase | beta-D-Glucose 6-phosphate ⇌ D-fructose-6-phosphate | cytosol | 5.3.1.9 | NODE_2_126438_125131 | -
rxn00786_c0: D-fructose-1,6-bisphosphate D-glyceraldehyde-3-phosphate-lyase (glycerone-phosphate-forming) | D-fructose-1,6-bisphosphate ⇌ Glycerone-phosphate + Glyceraldehyde3-phosphate | cytosol | 4.1.2.13, 4.1.2.7 | NODE_14_4307_3426 or NODE_6_179200_180057 | -
rxn00747_c0: D-glyceraldehyde-3-phosphate aldose-ketose-isomerase | Glyceraldehyde3-phosphate ⇌ Glycerone-phosphate | cytosol | 5.3.1.1 | NODE_7_76817_77554 | -
rxn01334_c0: Sedoheptulose 1,7-bisphosphate D-glyceraldehyde-3-phosphate-lyase | Sedoheptulose 1,7-bisphosphate ⇌ Glycerone-phosphate + D-Erythrose4-phosphate | cytosol | 4.1.2.13, 4.1.2.7 | NODE_14_4307_3426 or NODE_6_179200_180057 | -
rxn01870_c0: D-Fructose 1-phosphate D-glyceraldehyde-3-phosphate-lyase | D-fructose-1-phosphate ⇌ Glycerone-phosphate + D-Glyceraldehyde | cytosol | 4.1.2.13, 4.1.2.7 | NODE_14_4307_3426 or NODE_6_179200_180057 | -
rxn15116_c0: beta-D-fructose-1,6-bisphosphate D-glyceraldehyde-3-phosphate-lyase (glycerone-phosphate-forming) | 1,6-di-O-phosphonato-beta-D-fructofuranose ⇌ Glycerone-phosphate + Glyceraldehyde3-phosphate | cytosol | 4.1.2.13, 4.1.2.7 | NODE_14_4307_3426 or NODE_6_179200_180057 | -
rxn00781_c0: D-Glyceraldehyde-3-phosphate:NAD+ oxidoreductase(phosphorylating) | Phosphate + NAD + Glyceraldehyde3-phosphate ⇌ H+ + NADH + 1,3-Bisphospho-D-glycerate | cytosol | 1.2.1.12 | NODE_7_74362_75369 | -
rxn01100_c0: ATP:3-phospho-D-glycerate 1-phosphotransferase | ATP + 3-Phosphoglycerate ⇌ ADP + 1,3-Bisphospho-D-glycerate | cytosol | 2.7.2.3 | NODE_7_75543_76730 | -
rxn01106_c0: 2-Phospho-D-glycerate 2,3-phosphomutase | 2-Phospho-D-glycerate ⇌ 3-Phosphoglycerate | cytosol | 5.4.2.12 | NODE_7_78598_80127 | -
rxn01977_c0: alpha-D-Glucose 6-phosphate ketol-isomerase | D-glucose-6-phosphate ⇌ beta-D-Glucose 6-phosphate | cytosol | 5.3.1.9 | NODE_2_126438_125131 | -
rxn02936_c0: 3-Phospho-D-erythronate hydro-lyase | 3-Phospho-D-erythronate ⇌ H2O + Phosphoenol-4-deoxy-3-tetrulosonate | cytosol | 4.2.1.11 | NODE_1_18609_17359 or NODE_3_80142_78928 | -
rxn15364_c0: alpha-D-Glucose 6-phosphate ketol-isomerase | 6-O-phosphonato-alpha-D-glucopyranose ⇌ 6-O-phosphonato-beta-D-fructofuranose | cytosol | 5.3.1.9 | NODE_2_126438_125131 | -
rxn15494_c0: beta-D-Fructose 1,6-bisphosphate 1-phosphohydrolase | H2O + 1,6-di-O-phosphonato-beta-D-fructofuranose → Phosphate + 6-O-phosphonato-beta-D-fructofuranose | cytosol | 3.1.3.11 | NODE_3_414511_416412 | -
rxn33589_c0: Fructose-bisphosphatase | H2O + 1,6-di-O-phosphonato-beta-D-fructofuranose → Phosphate + D-fructose-6-phosphate | cytosol | 3.1.3.11 | NODE_3_414511_416412 | -

Genes: NODE_4_31823_30708, NODE_6_186250_187374, NODE_4_31814_30714, NODE_6_186268_187368, NODE_4_362222_360840, NODE_4_363373_362258, NODE_1_18609_17359, NODE_3_80142_78928, NODE_3_414511_416412, NODE_2_126438_125131, NODE_7_76817_77554, NODE_7_74362_75369, NODE_14_4307_3426, NODE_6_179200_180057, NODE_7_75543_76730, NODE_7_78598_80127